AGORA2 Helicobacter pylori GAM96Ai: Nucleotide salvage pathway
Organism: Helicobacter pylori GAM96Ai
3 reactions and 3 genes.
Reactions are grouped by the subsystem they have in other AGORA2 strains.

1. Adenine Phosphoribosyltransferase (ADPT), EC 2.4.2.7, 2.4.2.8
   Adenine + 5-Phospho-alpha-D-ribose 1-diphosphate → AMP + Diphosphate  (cytoplasm)
   Genes: HMPREF1430_RS00480 or WP_001933832.1
   Rhea 16612; KEGG R00190; MetaNetX MNXR95482

2. Guanine Phosphoribosyltransferase (GUAPRT), EC 2.4.2.22, 2.4.2.7, 2.4.2.8
   Guanine + 5-Phospho-alpha-D-ribose 1-diphosphate → GMP + Diphosphate  (cytoplasm)
   Genes: HMPREF1430_RS01405
   Rhea 25427; KEGG R01229; MetaNetX MNXR100409

3. Hypoxanthine Phosphoribosyltransferase (Hypoxanthine) (HXPRT), EC 2.4.2.8
   Hypoxanthine + 5-Phospho-alpha-D-ribose 1-diphosphate → IMP + Diphosphate  (cytoplasm)
   Rhea 17976; KEGG R01132; MetaNetX MNXR100752